Ubiquinone and other terpenoid-quinone biosynthesis in Helicobacter cetorum MIT 99-5656
Subsystem of KBase model GCF_000259275.1, a genome-scale metabolic model of Helicobacter cetorum MIT 99-5656. It holds 12 reactions and 2 genes.
The model file names no subsystems; reactions are grouped by the subsystem or pathway that their identifiers have in BiGG, VMH, KEGG or MetaCyc, so a group may be only a fragment of its pathway.

1. solanesyl-diphosphate:4-hydroxybenzoate nonaprenyltransferase (rxn05034_c0), EC 2.5.1.39
   4-Hydroxybenzoate + Solanesyl diphosphate <=> PPi + H+ + Nonaprenyl-4-hydroxybenzoate  (cytosol)
   Genes: HCD_RS04260
   KEGG R07273

2. L-Tyrosine:2-oxoglutarate aminotransferase (rxn00527_c0), EC 2.6.1.1, 2.6.1.5, 2.6.1.57
   2-Oxoglutarate + L-Tyrosine <=> L-Glutamate + p-hydroxyphenylpyruvate  (cytosol)
   Genes: HCD_RS05270
   KEGG R00734

3. all-trans-octaprenyl-diphosphate:4-hydroxybenzoate 3-octaprenyltransferase (rxn03893_c0), EC 2.5.1.-, 2.5.1.39
   4-Hydroxybenzoate + Farnesylfarnesylgeraniol => PPi + H+ + 3-Octaprenyl-4-hydroxybenzoate  (cytosol)
   Genes: HCD_RS04260
   KEGG R05615

4. 3-octaprenyl-4-hydroxybenzoate carboxy-lyase (rxn03393_c0), EC 4.1.1.-
   H+ + 3-Octaprenyl-4-hydroxybenzoate => CO2 + 2-Octaprenylphenol  (cytosol)
   KEGG R04986

5. S-adenosyl-L-methionine:3-(all-trans-octaprenyl)benzene-1,2-diol 2-O-methyltransferase (rxn03395_c0), EC 2.1.1.222
   S-Adenosyl-L-methionine + 2-Octaprenyl-6-hydroxyphenol => S-Adenosyl-homocysteine + H+ + 2-Octaprenyl-6-methoxyphenol  (cytosol)
   KEGG R04988

6. rxn03397_c0, EC 2.1.1.201
   S-Adenosyl-L-methionine + 2-Octaprenyl-6-methoxy-1,4-benzoquinone => S-Adenosyl-homocysteine + H+ + 2-Octaprenyl-3-methyl-6-methoxy-1,4-benzoquinone  (cytosol)
   KEGG R04990

7. 2-Octaprenyl-3-methyl-6-methoxy-1,4-benzoquinone ,NADPH2:oxygen oxidoreductase (rxn04139_c0), EC 1.14.13.-
   NADPH + O2 + H+ + 2-Octaprenyl-3-methyl-6-methoxy-1,4-benzoquinone => H2O + NADP + 2-Octaprenyl-3-methyl-5-hydroxy-6-methoxy-1,4-benzoquinone  (cytosol)
   KEGG R06146

8. 3-demethylubiquinone-9 3-o-methyltransferase (rxn11946_c0), EC 2.1.1.64
   S-Adenosyl-L-methionine + 2-Octaprenyl-3-methyl-5-hydroxy-6-methoxy-1,4-benzoquinone => S-Adenosyl-homocysteine + H+ + Ubiquinone-8  (cytosol)
   KEGG R05614

9. Chorismate hydroxymutase (rxn01258_c0), EC 5.4.4.2, 5.4.99.6
   Chorismate => Isochorismate  (cytosol)
   KEGG R01717

10. (1R,6R)-6-hydroxy-2-succinylcyclohexa-2,4-diene-1-carboxylate hydrolyase (2-succinylbenzoate-forming) (rxn02832_c0), EC 4.2.1.113
   SHCHC => H2O + Succinylbenzoate  (cytosol)
   KEGG R04031

11. O-Succinylbenzoate:CoA ligase (AMP-forming) (rxn02831_c0), EC 6.2.1.26
   ATP + CoA + Succinylbenzoate => PPi + AMP + H+ + Succinylbenzoyl-CoA  (cytosol)
   KEGG R04030

12. O-Succinylbenzoyl-CoA 1,4-dihydroxy-2-naphthoate-lyase (rxn02898_c0), EC 4.1.3.36
   Succinylbenzoyl-CoA => CoA + 1-4-Dihydroxy-2-naphthoate  (cytosol)
   KEGG R04150